One subsystem of Model Exported from COBRA Toolbox (CarolinSchulte/bacteroid-metabolism), a genome-scale metabolic model of an organism or community that the file does not name: 17 reactions.

Boundary reactions, extracellular_0, both ways: H2O; O2; Phosphate; CO2; L-Alanine; L-Aspartate; L-Glutamine; L-Leucine; L-Malate; Sulfate; H+; L-Homoserine; N2; H2; Succinate.
Boundary reactions, extracellular_0, leaves the system: NH3.
Boundary reactions, cytosol_0, both ways: L-Inositol.

Subsystem: Sink reactions